octane oxidation in an organism or community that the file does not name
Subsystem of B_wexlerae (DriesClose/Validation-PaRMMoSaHN), a genome-scale metabolic model of an organism or community that the file does not name. It holds 57 reactions and 2 genes.

reaction | equation | compartment | EC | gene rule | PMID
rxn00196_c0: 2,5-dioxopentanoate:NADP+ 5-oxidoreductase | H2O + NADP + 2,5-Dioxopentanoate ⇌ 2 H+ + 2-Oxoglutarate + NADPH | cytosol | 1.2.1.3, 1.1.1.70 | KMAKEL_18435 | -
rxn00506_c0: Acetaldehyde:NAD+ oxidoreductase | H2O + NAD + Acetaldehyde → 2 H+ + NADH + Acetate | cytosol | 1.2.1.3, 1.1.1.70 | KMAKEL_18435 | -
rxn00653_c0: 3-aminopropanal:NAD+ oxidoreductase | 2 H+ + NADH + beta-Alanine ⇌ H2O + NAD + 3-Aminopropanal | cytosol | 1.2.1.3, 1.1.1.70 | KMAKEL_18435 | -
rxn00873_c0: Butanoate:CoA ligase (AMP-forming) | ATP + CoA + Butyrate → PPi + H+ + AMP + Butyryl-CoA | cytosol | 6.2.1.2, 6.2.1.3 | KMAKEL_13825 | -
rxn00947_c0: Palmitate:CoA ligase (AMP-forming) | ATP + CoA + Palmitate → PPi + H+ + AMP + Palmitoyl-CoA | cytosol | 6.2.1.2, 6.2.1.3 | KMAKEL_13825 | -
rxn01286_c0: D-Glyceraldehyde:NAD+ oxidoreductase | H2O + NAD + D-Glyceraldehyde → 2 H+ + NADH + Glycerate | cytosol | 1.2.1.3, 1.1.1.70 | KMAKEL_18435 | -
rxn01459_c0: 4-Aminobutyraldehyde:NAD+ oxidoreductase | H2O + NADP + 4-Aminobutanal → 2 H+ + NADPH + GABA | cytosol | 1.2.1.3, 1.1.1.70 | KMAKEL_18435 | -
rxn01851_c0: 4-aminobutanal:NAD+ 1-oxidoreductase | H2O + NAD + 4-Aminobutanal → 2 H+ + NADH + GABA | cytosol | 1.2.1.3, 1.1.1.70 | KMAKEL_18435 | -
rxn01937_c0: Indole-3-acetaldehyde:NAD+ oxidoreductase | H2O + NAD + Indoleacetaldehyde ⇌ 2 H+ + NADH + Indoleacetate | cytosol | 1.2.1.3, 1.1.1.70 | KMAKEL_18435 | -
rxn02106_c0: 2-Propyn-1-al:NAD+ oxidoreductase | H2O + NAD + 2-Propyn-1-al ⇌ 2 H+ + NADH + Propynoate | cytosol | 1.2.1.3, 1.1.1.70 | KMAKEL_18435 | -
rxn02122_c0: D-Glucuronolactone:NAD+ oxidoreductase | 2 H2O + NAD + Glucurone → 3 H+ + NADH + D-Glucarate | cytosol | 1.2.1.3, 1.1.1.70 | KMAKEL_18435 | -
rxn02350_c0: 4-Trimethylammoniobutanal:NAD+ 1-oxidoreductase | H2O + NAD + 4-Trimethylammoniobutanal ⇌ 2 H+ + NADH + gamma-butyrobetaine | cytosol | 1.2.1.3, 1.1.1.70 | KMAKEL_18435 | -
rxn02364_c0: 3,4-Dihydroxyphenylacetaldehyde:NAD+ oxidoreductase | H2O + NAD + Protocatechuatealdehyde ⇌ 2 H+ + NADH + Homoprotocatechuate | cytosol | 1.2.1.3, 1.1.1.70 | KMAKEL_18435 | -
rxn02729_c0: (S)-Methylmalonate semialdehyde:NAD+ oxidoreductase | H2O + NAD + 3-Oxo-2-methylpropanoate ⇌ 2 H+ + NADH + Methylmalonate | cytosol | 1.2.1.3, 1.1.1.70 | KMAKEL_18435 | -
rxn02853_c0: Imidazole acetaldehyde:NAD+ oxidoreductase | H2O + NAD + Imidazole acetaldehyde ⇌ 2 H+ + NADH + 4-Imidazoleacetate | cytosol | 1.2.1.3, 1.1.1.70 | KMAKEL_18435 | -
rxn03106_c0: 3alpha,7alpha-Dihydroxy-5beta-cholestan-26-al:NAD+ oxidoreductase | H2O + NAD + 3alpha,7alpha-Dihydroxy-5beta-cholestan-26-al ⇌ 2 H+ + NADH + 3alpha,7alpha-Dihydroxy-5beta-cholestanate | cytosol | 1.2.1.3, 1.1.1.70 | KMAKEL_18435 | -
rxn03335_c0: 3,4-Dihydroxymandelaldehyde:NAD+ oxidoreductase | H2O + NAD + 3,4-Dihydroxymandelaldehyde ⇌ 2 H+ + NADH + Dihydroxymandelic acid | cytosol | 1.2.1.3, 1.1.1.70 | KMAKEL_18435 | -
rxn03343_c0: 3-Methoxy-4-hydroxyphenylglycolaldehyde:NAD+ oxidoreductase | H2O + NAD + 3-Methoxy-4-hydroxyphenylglycolaldehyde ⇌ 2 H+ + NADH + Vanillylmandelic acid | cytosol | 1.2.1.3, 1.1.1.70 | KMAKEL_18435 | -
rxn03354_c0: 5-Hydroxyindoleacetaldehyde:NAD+ oxidoreductase | H2O + NAD + 5-Hydroxyindoleacetaldehyde ⇌ 2 H+ + NADH + 5-Hydroxyindoleacetate | cytosol | 1.2.1.3, 1.1.1.70 | KMAKEL_18435 | -
rxn03423_c0: N4-Acetylaminobutanal:NAD+ oxidoreductase | H2O + NAD + N4-Acetylaminobutanal ⇌ 2 H+ + NADH + 4-Acetamidobutanoate | cytosol | 1.2.1.3, 1.1.1.70 | KMAKEL_18435 | -
rxn03598_c0: Chloroacetaldehyde:NAD+ oxidoreductase | H2O + NAD + 2-Chloroethanal ⇌ 2 H+ + NADH + Chloroacetic acid | cytosol | 1.2.1.3, 1.1.1.70 | KMAKEL_18435 | -
rxn04234_c0: Aldehyde:NAD+ oxidoreductase | H2O + NAD + Perillaldehyde ⇌ 2 H+ + NADH + Perillic acid | cytosol | 1.2.1.3, 1.1.1.70 | KMAKEL_18435 | -
rxn05247_c0: FACOAL140(ISO) | ATP + CoA + fa1 → PPi + AMP + fa1coa | cytosol | 6.2.1.2, 6.2.1.3 | KMAKEL_13825 | -
rxn05248_c0: FACOAL150(anteiso) | ATP + CoA + fa4 → PPi + AMP + fa4coa | cytosol | 6.2.1.2, 6.2.1.3 | KMAKEL_13825 | -
rxn05249_c0: FACOAL150(ISO) | ATP + CoA + fa3 → PPi + AMP + fa3coa | cytosol | 6.2.1.2, 6.2.1.3 | KMAKEL_13825 | -
rxn05250_c0: FACOAL160(ISO) | ATP + CoA + fa6 → PPi + AMP + fa6coa | cytosol | 6.2.1.2, 6.2.1.3 | KMAKEL_13825 | -
rxn05251_c0: FACOAL170(anteiso) | ATP + CoA + fa12 → PPi + AMP + fa12coa | cytosol | 6.2.1.2, 6.2.1.3 | KMAKEL_13825 | -
rxn05252_c0: FACOAL170(ISO) | ATP + CoA + fa11 → PPi + AMP + fa11coa | cytosol | 6.2.1.2, 6.2.1.3 | KMAKEL_13825 | -
rxn05736_c0: acyl-coenzyme A ligase | ATP + CoA + Myristic acid → PPi + H+ + AMP + Myristoyl-CoA | cytosol | 6.2.1.2, 6.2.1.3 | KMAKEL_13825 | -
rxn08448_c0: fatty-acid-CoA ligase (decanoate transport via vectoral Co-A coupling) | ATP [cytosol] + CoA [cytosol] + H+ [extracellular space] + Decanoate [extracellular space] → PPi [cytosol] + 2 H+ [cytosol] + AMP [cytosol] + Decanoyl-CoA [cytosol] | several | 6.2.1.2, 6.2.1.3 | KMAKEL_13825 | -
rxn08449_c0: fatty-acid-CoA ligase (dodecanoate transport via vectoral Co-A coupling) | ATP [cytosol] + CoA [cytosol] + H+ [extracellular space] + ddca [extracellular space] → PPi [cytosol] + 2 H+ [cytosol] + AMP [cytosol] + Lauroyl-CoA [cytosol] | several | 6.2.1.2, 6.2.1.3 | KMAKEL_13825 | -
rxn08450_c0: fatty-acid-CoA ligase (tetradecanoate transport via vectoral Co-A coupling) | ATP [cytosol] + CoA [cytosol] + H+ [extracellular space] + Myristic acid [extracellular space] → PPi [cytosol] + 2 H+ [cytosol] + AMP [cytosol] + Myristoyl-CoA [cytosol] | several | 6.2.1.2, 6.2.1.3 | KMAKEL_13825 | -
rxn08451_c0: fatty-acid-CoA ligase (tetradecenoate transport via vectoral Co-A coupling) | ATP [cytosol] + CoA [cytosol] + H+ [extracellular space] + tetradecenoate [extracellular space] → PPi [cytosol] + H+ [cytosol] + AMP [cytosol] + Tetradecenoyl-CoA [cytosol] | several | 6.2.1.2, 6.2.1.3 | KMAKEL_13825 | -
rxn08452_c0: fatty-acid-CoA ligase (hexadecanoate transport via vectoral Co-A coupling) | ATP [cytosol] + CoA [cytosol] + H+ [extracellular space] + Palmitate [extracellular space] → PPi [cytosol] + 2 H+ [cytosol] + AMP [cytosol] + Palmitoyl-CoA [cytosol] | several | 6.2.1.2, 6.2.1.3 | KMAKEL_13825 | -
rxn08453_c0: fatty-acid-CoA ligase (hexadecenoate transport via vectoral Co-A coupling) | ATP [cytosol] + CoA [cytosol] + H+ [extracellular space] + hexadecenoate [extracellular space] → PPi [cytosol] + H+ [cytosol] + AMP [cytosol] + Hexadecenoyl-CoA [cytosol] | several | 6.2.1.2, 6.2.1.3 | KMAKEL_13825 | -
rxn08454_c0: fatty-acid-CoA ligase (octadecanoate transport via vectoral Co-A coupling) | ATP [cytosol] + CoA [cytosol] + H+ [extracellular space] + ocdca [extracellular space] → PPi [cytosol] + 2 H+ [cytosol] + AMP [cytosol] + strcoa [cytosol] | several | 6.2.1.2, 6.2.1.3 | KMAKEL_13825 | -
rxn08455_c0: fatty-acid-CoA ligase (octadecenoate transport via vectoral Co-A coupling) | ATP [cytosol] + CoA [cytosol] + H+ [extracellular space] + octadecenoate [extracellular space] → PPi [cytosol] + H+ [cytosol] + AMP [cytosol] + Octadecenoyl-CoA [cytosol] | several | 6.2.1.2, 6.2.1.3 | KMAKEL_13825 | -
rxn08456_c0: fatty-acid-CoA ligase (hexanoate transport via vectoral Co-A coupling) | ATP [cytosol] + CoA [cytosol] + H+ [extracellular space] + Hexanoate [extracellular space] → PPi [cytosol] + 2 H+ [cytosol] + AMP [cytosol] + Hexanoyl-CoA [cytosol] | several | 6.2.1.2, 6.2.1.3 | KMAKEL_13825 | -
rxn08457_c0: fatty-acid-CoA ligase (octanoate transport via vectoral Co-A coupling) | ATP [cytosol] + CoA [cytosol] + H+ [extracellular space] + octanoate [extracellular space] → PPi [cytosol] + 2 H+ [cytosol] + AMP [cytosol] + Octanoyl-CoA [cytosol] | several | 6.2.1.2, 6.2.1.3 | KMAKEL_13825 | -
rxn09447_c0: fatty-acid--CoA ligase (octadecynoate) | ATP + CoA + octadecynoate → PPi + AMP + Octadecynoyl-CoA | cytosol | 6.2.1.2, 6.2.1.3 | KMAKEL_13825 | -
rxn09449_c0: acyl-coenzyme A ligase | ATP + CoA + ocdca → PPi + H+ + AMP + strcoa | cytosol | 6.2.1.2, 6.2.1.3 | KMAKEL_13825 | -
rxn09452_c0: acyl-coenzyme A ligase | ATP + CoA + ddca → PPi + H+ + AMP + Lauroyl-CoA | cytosol | 6.2.1.2, 6.2.1.3 | KMAKEL_13825 | -
rxn09453_c0: fatty-acid--CoA ligase (decanoate), peroxisomal | ATP + CoA + Decanoate → PPi + H+ + AMP + Decanoyl-CoA | cytosol | 6.2.1.2, 6.2.1.3 | KMAKEL_13825 | -
rxn09975_c0: 1-octanal dehydrogenase (NAD+) | H2O + NAD + octanal ⇌ 2 H+ + NADH + octanoate | cytosol | 1.2.1.3, 1.1.1.70 | KMAKEL_18435 | -
rxn09444_c0: octanoyl-CoA ligase | ATP + CoA + octanoate → PPi + H+ + AMP + Octanoyl-CoA | cytosol | 6.2.1.2, 6.2.1.3 | KMAKEL_13825 | -
rxn19124_c0: fatty aldehyde dehydrogenase | H2O + NAD + 1-Octanal ⇌ 2 H+ + NADH + octanoate | cytosol | 1.2.1.3, 1.1.1.70 | KMAKEL_18435 | -
rxn10019_c0: fatty-acid--CoA ligase (Iso-C16:1) | ATP + CoA + Fatty acid (Iso-C16:1) ⇌ PPi + H+ + AMP + Iso-C16:1 CoA | cytosol | 6.2.1.2, 6.2.1.3 | KMAKEL_13825 | -
rxn10020_c0: fatty-acid--CoA ligase (anteiso-C17:1) | ATP + CoA + Fatty acid (Anteiso-C17:1) ⇌ PPi + H+ + AMP + Anteiso-C17:1 CoA | cytosol | 6.2.1.2, 6.2.1.3 | KMAKEL_13825 | -
rxn10021_c0: fatty-acid--CoA ligase (Iso-C17:1) | ATP + CoA + Fatty acid (Iso-C17:1) ⇌ PPi + H+ + AMP + Iso-C17:1 CoA | cytosol | 6.2.1.2, 6.2.1.3 | KMAKEL_13825 | -
rxn10404_c0: fatty-acid--CoA ligase (Iso-C14:0) | ATP + CoA + fa1 → PPi + AMP + Iso-C14:0 CoA | cytosol | 6.2.1.2, 6.2.1.3 | KMAKEL_13825 | -
rxn10405_c0: fatty-acid--CoA ligase (anteiso-C15:0) | ATP + CoA + fa4 → PPi + AMP + Anteiso-C15:0 CoA | cytosol | 6.2.1.2, 6.2.1.3 | KMAKEL_13825 | -
rxn10406_c0: fatty-acid--CoA ligase (Iso-C15:0) | ATP + CoA + fa3 → PPi + AMP + Iso-C15:0 CoA | cytosol | 6.2.1.2, 6.2.1.3 | KMAKEL_13825 | -
rxn10407_c0: fatty-acid--CoA ligase (Iso-C16:0) | ATP + CoA + fa6 → PPi + AMP + Iso-C16:0 CoA | cytosol | 6.2.1.2, 6.2.1.3 | KMAKEL_13825 | -
rxn10409_c0: fatty-acid--CoA ligase (Iso-C17:0) | ATP + CoA + fa11 → PPi + AMP + Iso-C17:0 CoA | cytosol | 6.2.1.2, 6.2.1.3 | KMAKEL_13825 | -
rxn12282_c0: acyl coa transferase (c18:1(c9)) | ATP + CoA + Oleate → PPi + H+ + AMP + cis-octadec-9-enoyl-coa | cytosol | 6.2.1.2, 6.2.1.3 | KMAKEL_13825 | -
rxn31363_c0: aldehyde dehydrogenase, putative / antiquitin, putative | H2O + NADP + Acetaldehyde → 2 H+ + NADPH + Acetate | cytosol | 1.2.1.3, 1.1.1.70 | KMAKEL_18435 | -
rxn33160_c0: 3-Butyn-1-al:NAD+ oxidoreductase | H2O + NAD + 3-Butyn-1-al ⇌ 2 H+ + NADH + 3-Butynoate | cytosol | 1.2.1.3, 1.1.1.70 | KMAKEL_18435 | -